NT5052 (franciscozorrilla/melanie_screen_GEMs): Transport, Outer Membrane
Organism: an organism or community that the file does not name
27 reactions and 14 genes.
The model file names no subsystems; reactions are grouped by the subsystem or pathway that their identifiers have in BiGG, VMH, KEGG or MetaCyc, so a group may be only a fragment of its pathway.

reaction | equation | compartment | EC | gene rule | PMID
Ketogluconate transport via diffusion  extracellular to periplasm | 2-Dehydro-D-gluconate [extracellular space] <-> 2-Dehydro-D-gluconate [periplasm] | several | - | - | -
3-methylbutanoic acid transport via diffusion (extracellular to periplasm) | 3-Methylbutanoic acid [extracellular space] <-> 3-Methylbutanoic acid [periplasm] | several | - | NZ_JADNLF010000018_1_16 | -
4-hydroxybenzaldehyde transport via diffusion (extracellular to periplasm) | 4-Hydroxybenzaldehyde [extracellular space] <-> 4-Hydroxybenzaldehyde [periplasm] | several | - | NZ_JADNLF010000018_1_16 | -
4-Hydroxybenzoate transport (extracellular) | 4-Hydroxybenzoate [extracellular space] <-> 4-Hydroxybenzoate [periplasm] | several | - | NZ_JADNLF010000018_1_16 | -
Arsenate transporter (extracellular to periplasm) | Arsenate [extracellular space] <-> Arsenate [periplasm] | several | - | NZ_JADNLF010000018_1_16 | -
Butanol transport via diffusion (extracellular to periplasm) | Butanol [extracellular space] <-> Butanol [periplasm] | several | - | NZ_JADNLF010000018_1_16 | -
Benzoate transport via diffusion (extracellular to periplasm) | Benzoate [extracellular space] <-> Benzoate [periplasm] | several | - | NZ_JADNLF010000018_1_16 | -
Chloramphenicol transport via TolC system | Chloramphenicol [periplasm] + H+ [periplasm] -> H+ [cytosol] + Chloramphenicol [extracellular space] | several | - | (NZ_JADNLF010000004_1_179 and NZ_JADNLF010000005_1_198) or (NZ_JADNLF010000005_1_198 and NZ_JADNLF010000009_1_80) or (NZ_JADNLF010000003_1_43 and NZ_JADNLF010000005_1_198 and NZ_JADNLF010000009_1_80) or (NZ_JADNLF010000003_1_44 and NZ_JADNLF010000004_1_179 and NZ_JADNLF010000009_1_80) or (NZ_JADNLF010000004_1_179 and NZ_JADNLF010000004_1_180 and NZ_JADNLF010000009_1_80) or (NZ_JADNLF010000004_1_179 and NZ_JADNLF010000005_1_198 and NZ_JADNLF010000009_1_80) or (NZ_JADNLF010000004_1_179 and NZ_JADNLF010000009_1_80 and NZ_JADNLF010000014_1_98) | -
Cromate transport via diffusion (extracellular to periplasm) | Chromate [extracellular space] <-> Chromate [periplasm] | several | - | NZ_JADNLF010000018_1_16 | -
Deoxyadenosine transport via diffusion (extracellular to periplasm) | Deoxyadenosine [extracellular space] <-> Deoxyadenosine [periplasm] | several | - | - | -
Deoxycytidine transport via diffusion (extracellular to periplasm) | Deoxycytidine [extracellular space] <-> Deoxycytidine [periplasm] | several | - | - | -
Ferric-dicitrate transport via ton system (extracellular) | Fe(III)dicitrate [extracellular space] + H+ [periplasm] -> H+ [cytosol] + Fe(III)dicitrate [periplasm] | several | - | NZ_JADNLF010000016_1_2 or (NZ_JADNLF010000012_1_59 and NZ_JADNLF010000016_1_2) | -
Fe-enterobactin transport via ton system (extracellular) | Fe-enterobactin [extracellular space] + H+ [periplasm] -> H+ [cytosol] + Fe-enterobactin [periplasm] | several | - | NZ_JADNLF010000016_1_2 or (NZ_JADNLF010000001_1_365 and NZ_JADNLF010000016_1_2) or (NZ_JADNLF010000005_1_80 and NZ_JADNLF010000016_1_2) | -
Fusidic acid transport via TolC system | Fusidic acid [periplasm] + H+ [periplasm] -> H+ [cytosol] + Fusidic acid [extracellular space] | several | - | (NZ_JADNLF010000004_1_179 and NZ_JADNLF010000005_1_198) or (NZ_JADNLF010000005_1_198 and NZ_JADNLF010000009_1_80) or (NZ_JADNLF010000003_1_43 and NZ_JADNLF010000005_1_198 and NZ_JADNLF010000009_1_80) or (NZ_JADNLF010000003_1_44 and NZ_JADNLF010000004_1_179 and NZ_JADNLF010000009_1_80) or (NZ_JADNLF010000004_1_179 and NZ_JADNLF010000004_1_180 and NZ_JADNLF010000009_1_80) or (NZ_JADNLF010000004_1_179 and NZ_JADNLF010000005_1_198 and NZ_JADNLF010000009_1_80) or (NZ_JADNLF010000004_1_179 and NZ_JADNLF010000009_1_80 and NZ_JADNLF010000014_1_98) | -
Guanine transport via diffusion (extracellular to periplasm) | Guanine [extracellular space] <-> Guanine [periplasm] | several | - | NZ_JADNLF010000018_1_16 | -
4-hydroxyphenylacetate transport via diffusion (extracellular to periplasm) | 4-Hydroxyphenylacetate [extracellular space] <-> 4-Hydroxyphenylacetate [periplasm] | several | - | NZ_JADNLF010000006_1_153 | -
Maltotriose transport via diffusion (extracellular to periplasm) irreversible | Maltotriose [extracellular space] -> Maltotriose [periplasm] | several | - | - | -
Nitrogen exchange, diffusion (extra-organism to periplasm) | Nitrogen [extracellular space] <-> Nitrogen [periplasm] | several | - | NZ_JADNLF010000018_1_16 | -
Oxalate:Formate antiporter (extracellular to periplasm) | Oxalate [extracellular space] <-> Oxalate [periplasm] | several | - | NZ_JADNLF010000018_1_16 | -
Protoheme transport irreversible out via diffusion (periplasm to extracellular) | Protoheme [periplasm] -> Protoheme [extracellular space] | several | - | - | -
Salmochelin S4 Fe III transport via ton system extracellular | H+ [periplasm] + Salmochelin-S4-Fe-III [extracellular space] -> H+ [cytosol] + Salmochelin-S4-Fe-III [periplasm] | several | - | NZ_JADNLF010000005_1_80 or (NZ_JADNLF010000001_1_365 and NZ_JADNLF010000016_1_2) or (NZ_JADNLF010000005_1_80 and NZ_JADNLF010000016_1_2) or (NZ_JADNLF010000009_1_95 and NZ_JADNLF010000016_1_2) | -
Toluene  outer membrane porin transport | Toluene [extracellular space] <-> Toluene [periplasm] | several | - | NZ_JADNLF010000018_1_16 | -
Tetracycline transport via TolC system | H+ [periplasm] + Tetracycline [periplasm] -> H+ [cytosol] + Tetracycline [extracellular space] | several | - | (NZ_JADNLF010000004_1_179 and NZ_JADNLF010000005_1_198) or (NZ_JADNLF010000005_1_198 and NZ_JADNLF010000009_1_80) or (NZ_JADNLF010000003_1_43 and NZ_JADNLF010000005_1_198 and NZ_JADNLF010000009_1_80) or (NZ_JADNLF010000003_1_44 and NZ_JADNLF010000004_1_179 and NZ_JADNLF010000009_1_80) or (NZ_JADNLF010000004_1_179 and NZ_JADNLF010000004_1_180 and NZ_JADNLF010000009_1_80) or (NZ_JADNLF010000004_1_179 and NZ_JADNLF010000005_1_198 and NZ_JADNLF010000009_1_80) or (NZ_JADNLF010000004_1_179 and NZ_JADNLF010000009_1_80 and NZ_JADNLF010000014_1_98) | -
Novobiocin transport via diffusion (extracellular to periplasm) | Novobiocin [extracellular space] <-> Novobiocin [periplasm] | several | - | none (spontaneous) | -
Novobiocin transport via TolC system | H+ [periplasm] + Novobiocin [periplasm] -> H+ [cytosol] + Novobiocin [extracellular space] | several | - | (NZ_JADNLF010000004_1_179 and NZ_JADNLF010000005_1_198) or (NZ_JADNLF010000005_1_198 and NZ_JADNLF010000009_1_80) or (NZ_JADNLF010000003_1_43 and NZ_JADNLF010000005_1_198 and NZ_JADNLF010000009_1_80) or (NZ_JADNLF010000003_1_44 and NZ_JADNLF010000004_1_179 and NZ_JADNLF010000009_1_80) or (NZ_JADNLF010000004_1_179 and NZ_JADNLF010000004_1_180 and NZ_JADNLF010000009_1_80) or (NZ_JADNLF010000004_1_179 and NZ_JADNLF010000005_1_198 and NZ_JADNLF010000009_1_80) or (NZ_JADNLF010000004_1_179 and NZ_JADNLF010000009_1_80 and NZ_JADNLF010000014_1_98) | -
Rifampin transport via diffusion (extracellular to periplasm) | Rifampin [extracellular space] <-> Rifampin [periplasm] | several | - | none (spontaneous) | -
Rifampin transport via TolC system | H+ [periplasm] + Rifampin [periplasm] -> H+ [cytosol] + Rifampin [extracellular space] | several | - | (NZ_JADNLF010000004_1_179 and NZ_JADNLF010000005_1_198) or (NZ_JADNLF010000005_1_198 and NZ_JADNLF010000009_1_80) or (NZ_JADNLF010000003_1_43 and NZ_JADNLF010000005_1_198 and NZ_JADNLF010000009_1_80) or (NZ_JADNLF010000003_1_44 and NZ_JADNLF010000004_1_179 and NZ_JADNLF010000009_1_80) or (NZ_JADNLF010000004_1_179 and NZ_JADNLF010000004_1_180 and NZ_JADNLF010000009_1_80) or (NZ_JADNLF010000004_1_179 and NZ_JADNLF010000005_1_198 and NZ_JADNLF010000009_1_80) or (NZ_JADNLF010000004_1_179 and NZ_JADNLF010000009_1_80 and NZ_JADNLF010000014_1_98) | -

Genes: NZ_JADNLF010000018_1_16, NZ_JADNLF010000004_1_179, NZ_JADNLF010000005_1_198, NZ_JADNLF010000009_1_80, NZ_JADNLF010000003_1_43, NZ_JADNLF010000003_1_44, NZ_JADNLF010000004_1_180, NZ_JADNLF010000014_1_98, NZ_JADNLF010000016_1_2, NZ_JADNLF010000012_1_59, NZ_JADNLF010000001_1_365, NZ_JADNLF010000005_1_80, NZ_JADNLF010000006_1_153, NZ_JADNLF010000009_1_95